Fatty acid oxidation in Escherichia coli P0304777 15
Subsystem of AGORA2 Escherichia coli P0304777 15, a genome-scale metabolic model of Escherichia coli P0304777 15, version 2.01. It holds 10 reactions and 8 genes.

1. acetyl-CoA C-acyltransferase (butanoyl-CoA) (r) (ACACT2r), EC 2.3.1.16
   Acetyl-CoA + Butanoyl-CoA <-> 3-Oxohexanoyl-CoA + CoA  (cytosol)
   Genes: (ECP030477715_RS14475 or ECP030477715_RS22690 or ECP030477715_RS13905) or (ECP030477715_RS14475 or ECP030477715_RS17255 or ECP030477715_RS22690 or ECP030477715_RS13905)
   MetaNetX MNXR343

2. acetyl-CoA C-acyltransferase (hexanoyl-CoA) (r) (ACACT3r), EC 2.3.1.16
   Acetyl-CoA + Hexanoyl-CoA (n-C6:0CoA) <-> 3-Oxooctanoyl-CoA + CoA  (cytosol)
   Genes: ECP030477715_RS22690 or ECP030477715_RS14475 or ECP030477715_RS13905
   MetaNetX MNXR344

3. acetyl-CoA C-acyltransferase (octanoyl-CoA) (r) (ACACT4r), EC 2.3.1.16
   Acetyl-CoA + Octanoyl-CoA (n-C8:0CoA) <-> 3-Oxodecanoyl-CoA + CoA  (cytosol)
   Genes: ECP030477715_RS22690 or ECP030477715_RS14475 or ECP030477715_RS13905
   MetaNetX MNXR345

4. acetyl-CoA C-acyltransferase (decanoyl-CoA) (r) (ACACT5r), EC 2.3.1.16
   Acetyl-CoA + Decanoyl-CoA (n-C10:0CoA) <-> 3-Oxododecanoyl-CoA + CoA  (cytosol)
   Genes: ECP030477715_RS13905 or ECP030477715_RS22690 or ECP030477715_RS14475
   MetaNetX MNXR346

5. acetyl-CoA C-acyltransferase (dodecanoyl-CoA) (r) (ACACT6r), EC 2.3.1.16
   Acetyl-CoA + Dodecanoyl-CoA (n-C12:0CoA) <-> 3-Oxotetradecanoyl-CoA + CoA  (cytosol)
   Genes: ECP030477715_RS22690 or ECP030477715_RS14475 or ECP030477715_RS13905
   MetaNetX MNXR347

6. acetyl-CoA C-acyltransferase (tetradecanoyl-CoA) (r) (ACACT7r), EC 2.3.1.16
   Acetyl-CoA + Tetradecanoyl-CoA (n-C14:0CoA) <-> 3-oxopalmitoyl-CoA(4-) + CoA  (cytosol)
   Genes: ECP030477715_RS13905 or ECP030477715_RS22690 or ECP030477715_RS14475
   MetaNetX MNXR348

7. Acetyl Coenzyme A Acp Transacylase (ACOATA), EC 2.3.1.38
   acyl carrier protein + Acetyl-CoA <-> Acetyl-ACP + CoA  (cytosol)
   Genes: ECP030477715_RS08075 and ECP030477715_RS08055
   MetaNetX MNXR35617

8. Butyrobetainyl-CoA conversion to crotonobetainyl-CoA (BBTCOAOX)
   gamma-butyrobetainyl-CoA + NAD+ <-> crotonobetainyl-CoA + H+ + NADH  (cytosol)

9. crotonobetainyl-CoA: carnitine CoA transferase (CRNCBCT), EC 2.8.3.21
   L-Carnitine + crotonobetainyl-CoA <-> L-Carnitinyl-CoA + crotonobetaine  (cytosol)
   Genes: ECP030477715_RS01935
   MetaNetX MNXR94174

10. Malonyl Coenzyme A-Acp Transacylase (MCOATA), EC 2.3.1.85
   acyl carrier protein + Malonyl-CoA <-> CoA + Malonyl-[acyl-carrier protein]  (cytosol)
   Genes: ECP030477715_RS08060
   MetaNetX MNXR35619

Genes: ECP030477715_RS14475, ECP030477715_RS22690, ECP030477715_RS13905, ECP030477715_RS17255, ECP030477715_RS08075, ECP030477715_RS08055, ECP030477715_RS01935, ECP030477715_RS08060